382_genome (pavan-kumar-s/community_modelling): L-serine biosynthesis I
Organism: an organism or community that the file does not name
5 reactions and 3 genes.

- H2O + phosphoserine -> Phosphate + L-Serine in the cytosol. O-phospho-L-serine phosphohydrolase (EC 3.1.3.3), encoded by NODE_1_3268211_3269119. KEGG R00582; MetaNetX MNXR103260.
- NAD + 3-Phosphoglycerate <-> H+ + NADH + 3-Phosphonooxypyruvate in the cytosol. 3-Phospho-D-glycerate:NAD+ 2-oxidoreductase (EC 1.1.1.95), encoded by NODE_1_1559641_1558418. KEGG R01513; MetaNetX MNXR102527.
- 2-Oxoglutarate + phosphoserine <-> L-Glutamate + 3-Phosphonooxypyruvate in the cytosol. 3-Phosphoserine:2-oxoglutarate aminotransferase (EC 2.6.1.52), encoded by NODE_2_50544_51614. KEGG R04173; MetaNetX MNXR103225.
- 2-Oxoglutarate + 4-(Phosphonooxy)-threonine <-> L-Glutamate + 2-Oxo-3-hydroxy-4-phosphobutanoate in the cytosol. O-Phospho-4-hydroxy-L-threonine:2-oxoglutarate aminotransferase (EC 2.6.1.52), encoded by NODE_2_50544_51614. KEGG R05085; MetaNetX MNXR102169.
- H2O + D-O-Phosphoserine -> Phosphate + D-Serine in the cytosol. D-O-Phosphoserine phosphohydrolase (EC 3.1.3.3), encoded by NODE_1_3268211_3269119. KEGG R02853; MetaNetX MNXR103265.

Genes: NODE_1_3268211_3269119, NODE_1_1559641_1558418, NODE_2_50544_51614